Pathway: Biosynthesis of secondary metabolites - Erythrobacter aureus (part 1 of 2)
KEGG pathway err01110
Organism: Erythrobacter aureus (Prokaryotes > Bacteria > Alphaproteobacteria > Erythrobacter)
Genes are placed on KEGG's reference pathway by orthology. The organism may not use every step.
Only part of this genome's gene assignments is listed here.
Class: Pathway map

Valine/isoleucine biosynthesis, pyruvate => valine / 2-oxobutanoate => isoleucine (module M00019, complete in this genome)
(1) Pyruvate <=> (S)-2-Acetolactate. (S)-2-Acetolactate + CO2 <=> 2 Pyruvate (R00226, EC 2.2.1.6). Catalysed by acetolactate synthase I/II/III large subunit: DVR09_07860, ilvB (DVR09_09225); acetolactate synthase I/III small subunit: DVR09_09215.
(2) (S)-2-Acetolactate <=> 3-Hydroxy-3-methyl-2-oxobutanoic acid (R05071, EC 1.1.1.86). Catalysed by ketol-acid reductoisomerase: DVR09_09210.
(3) 3-Hydroxy-3-methyl-2-oxobutanoic acid <=> (R)-2,3-Dihydroxy-3-methylbutanoate. (R)-2,3-Dihydroxy-3-methylbutanoate + NADP+ <=> 3-Hydroxy-3-methyl-2-oxobutanoic acid + NADPH + H+ (R04440, EC 1.1.1.86). Catalysed by ketol-acid reductoisomerase: DVR09_09210.
* Alternative to steps 2-3: (S)-2-Acetolactate => (R)-2,3-Dihydroxy-3-methylbutanoate. (R)-2,3-Dihydroxy-3-methylbutanoate + NADP+ <=> (S)-2-Acetolactate + NADPH + H+ (R04439, EC 1.1.1.86). Catalysed by ketol-acid reductoisomerase: DVR09_09210.
(4) (R)-2,3-Dihydroxy-3-methylbutanoate <=> 3-Methyl-2-oxobutanoic acid. (R)-2,3-Dihydroxy-3-methylbutanoate <=> 3-Methyl-2-oxobutanoic acid + H2O (R04441, EC 4.2.1.9). Catalysed by dihydroxy-acid dehydratase: DVR09_10505.
(5) 3-Methyl-2-oxobutanoic acid <=> L-Valine. L-Valine + 2-Oxoglutarate <=> 3-Methyl-2-oxobutanoic acid + L-Glutamate (R01214, EC 2.6.1.42). Catalysed by branched-chain amino acid aminotransferase: DVR09_08210.
(6) New starting compound: 2-Oxobutanoate <=> (S)-2-Aceto-2-hydroxybutanoate. Pyruvate + 2-Oxobutanoate <=> (S)-2-Aceto-2-hydroxybutanoate + CO2 (R08648, EC 2.2.1.6). Catalysed by acetolactate synthase I/II/III large subunit: DVR09_07860, ilvB; acetolactate synthase I/III small subunit: DVR09_09215.
(7) (S)-2-Aceto-2-hydroxybutanoate <=> (R)-3-Hydroxy-3-methyl-2-oxopentanoate (R05069, EC 1.1.1.86). Catalysed by ketol-acid reductoisomerase: DVR09_09210.
(8) (R)-3-Hydroxy-3-methyl-2-oxopentanoate <=> (R)-2,3-Dihydroxy-3-methylpentanoate. (R)-2,3-Dihydroxy-3-methylpentanoate + NADP+ <=> (R)-3-Hydroxy-3-methyl-2-oxopentanoate + NADPH + H+ (R05068, EC 1.1.1.86). Catalysed by ketol-acid reductoisomerase: DVR09_09210.
(9) (R)-2,3-Dihydroxy-3-methylpentanoate <=> (S)-3-Methyl-2-oxopentanoic acid. (R)-2,3-Dihydroxy-3-methylpentanoate <=> (S)-3-Methyl-2-oxopentanoic acid + H2O (R05070, EC 4.2.1.9). Catalysed by dihydroxy-acid dehydratase: DVR09_10505.
(10) (S)-3-Methyl-2-oxopentanoic acid <=> L-Isoleucine. L-Isoleucine + 2-Oxoglutarate <=> (S)-3-Methyl-2-oxopentanoic acid + L-Glutamate (R02199, EC 2.6.1.42). Catalysed by branched-chain amino acid aminotransferase: DVR09_08210.

Histidine biosynthesis, PRPP => histidine (module M00026, complete in this genome)
(1) 5-Phospho-alpha-D-ribose 1-diphosphate <=> 1-(5-Phospho-D-ribosyl)-ATP. 1-(5-Phospho-D-ribosyl)-ATP + Diphosphate <=> ATP + 5-Phospho-alpha-D-ribose 1-diphosphate (R01071, EC 2.4.2.17). Catalysed by ATP phosphoribosyltransferase: DVR09_07000; ATP phosphoribosyltransferase regulatory subunit: DVR09_06430.
(2) 1-(5-Phospho-D-ribosyl)-ATP <=> Phosphoribosyl-AMP. 1-(5-Phospho-D-ribosyl)-ATP + H2O <=> Phosphoribosyl-AMP + Diphosphate (R04035, EC 3.6.1.31). Catalysed by phosphoribosyl-ATP pyrophosphohydrolase: DVR09_00165.
(3) Phosphoribosyl-AMP <=> 5-(5-Phospho-D-ribosylaminoformimino)-1-(5-phosphoribosyl)-imidazole-4-carboxamide. Phosphoribosyl-AMP + H2O <=> 5-(5-Phospho-D-ribosylaminoformimino)-1-(5-phosphoribosyl)-imidazole-4-carboxamide (R04037, EC 3.5.4.19). Catalysed by phosphoribosyl-AMP cyclohydrolase: DVR09_09600.
(4) 5-(5-Phospho-D-ribosylaminoformimino)-1-(5-phosphoribosyl)-imidazole-4-carboxamide <=> N-(5'-Phospho-D-1'-ribulosylformimino)-5-amino-1-(5''-phospho-D-ribosyl)-4-imidazolecarboxamide (R04640, EC 5.3.1.16). Catalysed by phosphoribosylformimino-5-aminoimidazole carboxamide ribotide isomerase: hisA (DVR09_00175).
(5) N-(5'-Phospho-D-1'-ribulosylformimino)-5-amino-1-(5''-phospho-D-ribosyl)-4-imidazolecarboxamide <=> D-erythro-1-(Imidazol-4-yl)glycerol 3-phosphate. N-(5'-Phospho-D-1'-ribulosylformimino)-5-amino-1-(5''-phospho-D-ribosyl)-4-imidazolecarboxamide + L-Glutamine <=> D-erythro-1-(Imidazol-4-yl)glycerol 3-phosphate + 1-(5'-Phosphoribosyl)-5-amino-4-imidazolecarboxamide + L-Glutamate (R04558, EC 4.3.2.10). Catalysed by imidazole glycerol-phosphate synthase subunit HisF: DVR09_00170; imidazole glycerol-phosphate synthase subunit HisH: DVR09_00180, hisH (DVR09_11375).
(6) D-erythro-1-(Imidazol-4-yl)glycerol 3-phosphate <=> 3-(Imidazol-4-yl)-2-oxopropyl phosphate. D-erythro-1-(Imidazol-4-yl)glycerol 3-phosphate <=> 3-(Imidazol-4-yl)-2-oxopropyl phosphate + H2O (R03457, EC 4.2.1.19). Catalysed by imidazoleglycerol-phosphate dehydratase: DVR09_00185.
(7) 3-(Imidazol-4-yl)-2-oxopropyl phosphate <=> L-Histidinol phosphate. L-Histidinol phosphate + 2-Oxoglutarate <=> 3-(Imidazol-4-yl)-2-oxopropyl phosphate + L-Glutamate (R03243, EC 2.6.1.9). Catalysed by histidinol-phosphate aminotransferase: DVR09_04035.
(8) L-Histidinol phosphate <=> L-Histidinol. L-Histidinol phosphate + H2O <=> L-Histidinol + Orthophosphate (R03013, EC 3.1.3.15). Catalysed by histidinol-phosphatase: hisN (DVR09_03295).
(9) L-Histidinol <=> L-Histidinal. L-Histidinol + NAD+ <=> L-Histidinal + NADH + H+ (R03012, EC 1.1.1.23). Catalysed by histidinol dehydrogenase: hisD (DVR09_06995).
(10) L-Histidinal <=> L-Histidine. L-Histidinal + H2O + NAD+ <=> L-Histidine + NADH + H+ (R01163, EC 1.1.1.23). Catalysed by histidinol dehydrogenase: hisD.

Shikimate pathway, phosphoenolpyruvate + erythrose-4P => chorismate (module M00022, complete in this genome)
(1) Phosphoenolpyruvate + D-Erythrose 4-phosphate <=> 2-Dehydro-3-deoxy-D-arabino-heptonate 7-phosphate. Phosphoenolpyruvate + D-Erythrose 4-phosphate + H2O <=> 2-Dehydro-3-deoxy-D-arabino-heptonate 7-phosphate + Orthophosphate (R01826, EC 2.5.1.54). Catalysed by 3-deoxy-7-phosphoheptulonate synthase: DVR09_12265.
(2) 2-Dehydro-3-deoxy-D-arabino-heptonate 7-phosphate <=> 3-Dehydroquinate. 2-Dehydro-3-deoxy-D-arabino-heptonate 7-phosphate <=> 3-Dehydroquinate + Orthophosphate (R03083, EC 4.2.3.4). Catalysed by 3-dehydroquinate synthase: DVR09_08290.
(3) 3-Dehydroquinate <=> 3-Dehydroshikimate. 3-Dehydroquinate <=> 3-Dehydroshikimate + H2O (R03084, EC 4.2.1.10). Catalysed by 3-dehydroquinate dehydratase II: DVR09_07480.
(4) 3-Dehydroshikimate <=> Shikimate. Shikimate + NADP+ <=> 3-Dehydroshikimate + NADPH + H+ (R02413, EC 1.1.1.25). Catalysed by shikimate dehydrogenase: aroE (DVR09_02680).
(5) Shikimate <=> Shikimate 3-phosphate. ATP + Shikimate <=> ADP + Shikimate 3-phosphate (R02412, EC 2.7.1.71). Catalysed by shikimate kinase: DVR09_08295.
(6) Shikimate 3-phosphate <=> 5-O-(1-Carboxyvinyl)-3-phosphoshikimate. Phosphoenolpyruvate + Shikimate 3-phosphate <=> Orthophosphate + 5-O-(1-Carboxyvinyl)-3-phosphoshikimate (R03460, EC 2.5.1.19). Catalysed by 3-phosphoshikimate 1-carboxyvinyltransferase: aroA (DVR09_11070).
(7) 5-O-(1-Carboxyvinyl)-3-phosphoshikimate <=> Chorismate. 5-O-(1-Carboxyvinyl)-3-phosphoshikimate <=> Chorismate + Orthophosphate (R01714, EC 4.2.3.5). Catalysed by chorismate synthase: DVR09_04190.

Glyoxylate cycle (module M00012, complete in this genome)
(1) Acetyl-CoA + Oxaloacetate <=> Citrate. Citrate + CoA <=> Acetyl-CoA + H2O + Oxaloacetate (R00351, EC 2.3.3.1). Catalysed by citrate synthase: DVR09_10175.
(2) Citrate <=> cis-Aconitate. Citrate <=> cis-Aconitate + H2O (R01325, EC 4.2.1.3). Catalysed by aconitate hydratase A / 2-methylisocitrate dehydratase: acnA (DVR09_04230).
(3) cis-Aconitate <=> Isocitrate. Isocitrate <=> cis-Aconitate + H2O (R01900, EC 4.2.1.3). Catalysed by aconitate hydratase A / 2-methylisocitrate dehydratase: acnA.
(4) Isocitrate <=> Glyoxylate. Isocitrate <=> Succinate + Glyoxylate (R00479, EC 4.1.3.1). Catalysed by isocitrate/methylisocitrate lyase: DVR09_08995.
(5) Acetyl-CoA + Glyoxylate <=> (S)-Malate. (S)-Malate + CoA <=> Acetyl-CoA + H2O + Glyoxylate (R00472, EC 2.3.3.9). Catalysed by malate synthase: DVR09_12735.
(6) (S)-Malate <=> Oxaloacetate. (S)-Malate + NAD+ <=> Oxaloacetate + NADH + H+ (R00342, EC 1.1.1.37). Catalysed by malate dehydrogenase: mdh (DVR09_11685).

Threonine biosynthesis, aspartate => homoserine => threonine (module M00018, complete in this genome)
(1) L-Aspartate <=> 4-Phospho-L-aspartate. ATP + L-Aspartate <=> ADP + 4-Phospho-L-aspartate (R00480, EC 2.7.2.4). Catalysed by aspartate kinase: DVR09_00765.
(2) 4-Phospho-L-aspartate <=> L-Aspartate 4-semialdehyde. L-Aspartate 4-semialdehyde + Orthophosphate + NADP+ <=> 4-Phospho-L-aspartate + NADPH + H+ (R02291, EC 1.2.1.11). Catalysed by aspartate-semialdehyde dehydrogenase: DVR09_11015.
(3) L-Aspartate 4-semialdehyde <=> L-Homoserine. L-Homoserine + NAD+ <=> L-Aspartate 4-semialdehyde + NADH + H+ (R01773, EC 1.1.1.3). Catalysed by homoserine dehydrogenase: DVR09_03275. Alternatively: L-Homoserine + NADP+ <=> L-Aspartate 4-semialdehyde + NADPH + H+ (R01775, EC 1.1.1.3). Catalysed by homoserine dehydrogenase: DVR09_03275.
(4) L-Homoserine <=> O-Phospho-L-homoserine. ATP + L-Homoserine <=> ADP + O-Phospho-L-homoserine (R01771, EC 2.7.1.39). Catalysed by homoserine kinase type II: thrB (DVR09_06105).
(5) O-Phospho-L-homoserine <=> L-Threonine. O-Phospho-L-homoserine + H2O <=> L-Threonine + Orthophosphate (R01466, EC 4.2.3.1). Catalysed by threonine synthase: DVR09_07160.

Lycopene biosynthesis, geranylgeranyl-PP => lycopene (module M00097, complete in this genome)
(1) Geranylgeranyl diphosphate <=> Prephytoene diphosphate. 2 Geranylgeranyl diphosphate <=> Diphosphate + Prephytoene diphosphate (R02065, EC 2.5.1.32). Catalysed by 15-cis-phytoene synthase: DVR09_04930.
(2) Prephytoene diphosphate <=> 15-cis-Phytoene. Prephytoene diphosphate <=> Diphosphate + 15-cis-Phytoene (R04218, EC 2.5.1.32). Catalysed by 15-cis-phytoene synthase: DVR09_04930.
(3) 15-cis-Phytoene <=> 15,9'-dicis-Phytofluene. Reaction R09653.
(4) 15,9'-dicis-Phytofluene <=> 9,15,9'-tricis-zeta-Carotene. Reaction R09654.
(5) 9,15,9'-tricis-zeta-Carotene <=> 9,9'-dicis-zeta-Carotene. Reaction R09655.
(6) 9,9'-dicis-zeta-Carotene <=> 7,9,9'-tricis-Neurosporene. Reaction R09656.
(7) 7,9,9'-tricis-Neurosporene <=> 7,9,7',9'-tetracis-Lycopene. Reaction R09658.
(8) 7,9,7',9'-tetracis-Lycopene <=> Lycopene. Reaction R07512.
(9) From the product of step 2: 15-cis-Phytoene <=> all-trans-Phytofluene. 15-cis-Phytoene + Acceptor <=> all-trans-Phytofluene + Reduced acceptor (R09692, EC 1.3.99.28, 1.3.99.29, 1.3.99.31). Catalysed by phytoene desaturase: crtI (DVR09_04940).
(10) all-trans-Phytofluene <=> all-trans-zeta-Carotene. all-trans-Phytofluene + Acceptor <=> all-trans-zeta-Carotene + Reduced acceptor (R04787, EC 1.3.99.28, 1.3.99.29, 1.3.99.31). Catalysed by phytoene desaturase: crtI.
(11) all-trans-zeta-Carotene <=> all-trans-Neurosporene. all-trans-zeta-Carotene + Reduced acceptor + Oxygen <=> all-trans-Neurosporene + 2 H2O + Acceptor (R04798, EC 1.3.99.26, 1.3.99.28, 1.3.99.31). Catalysed by phytoene desaturase: crtI.
(12) all-trans-Neurosporene <=> Lycopene. all-trans-Neurosporene + Reduced acceptor + Oxygen <=> Lycopene + Acceptor + 2 H2O (R04800, EC 1.3.99.26, 1.3.99.31). Catalysed by phytoene desaturase: crtI.

Leucine biosynthesis, 2-oxoisovalerate => 2-oxoisocaproate (module M00432, complete in this genome)
(1) 3-Methyl-2-oxobutanoic acid + Acetyl-CoA <=> alpha-Isopropylmalate. alpha-Isopropylmalate + CoA <=> Acetyl-CoA + 3-Methyl-2-oxobutanoic acid + H2O (R01213, EC 2.3.3.13). Catalysed by 2-isopropylmalate synthase: leuA (DVR09_09180).
(2) alpha-Isopropylmalate <=> (2R,3S)-3-Isopropylmalate. alpha-Isopropylmalate <=> 2-Isopropylmaleate + H2O (R03968, EC 4.2.1.33). Catalysed by 3-isopropylmalate/(R)-2-methylmalate dehydratase large subunit: leuC (DVR09_13325); 3-isopropylmalate/(R)-2-methylmalate dehydratase small subunit: leuD (DVR09_13340). Then: (2R,3S)-3-Isopropylmalate <=> 2-Isopropylmaleate + H2O (R04001, EC 4.2.1.33). Catalysed by 3-isopropylmalate/(R)-2-methylmalate dehydratase large subunit: leuC; 3-isopropylmalate/(R)-2-methylmalate dehydratase small subunit: leuD.
(3) (2R,3S)-3-Isopropylmalate => 4-Methyl-2-oxopentanoate. (2R,3S)-3-Isopropylmalate + NAD+ <=> (2S)-2-Isopropyl-3-oxosuccinate + NADH + H+ (R04426, EC 1.1.1.85). Catalysed by 3-isopropylmalate dehydrogenase: leuB (DVR09_12025). Then: 4-Methyl-2-oxopentanoate + CO2 <=> (2S)-2-Isopropyl-3-oxosuccinate (R01652). Non-enzymatic.

Zeaxanthin biosynthesis, lycopene => beta-carotene => zeaxanthin (module M01045, complete in this genome)
(1) Lycopene <=> gamma-Carotene (R05341, EC 5.5.1.19). Catalysed by lycopene beta-cyclase: crtY (DVR09_04945).
(2) gamma-Carotene <=> beta-Carotene (R03824, EC 5.5.1.19). Catalysed by lycopene beta-cyclase: crtY.
(3) beta-Carotene <=> beta-Cryptoxanthin. beta-Carotene + 2 Reduced ferredoxin + H+ + Oxygen <=> beta-Cryptoxanthin + 2 Oxidized ferredoxin + H2O (R07558, EC 1.14.15.24). Catalysed by beta-carotene 3-hydroxylase: DVR09_13315.
(4) beta-Cryptoxanthin <=> Zeaxanthin. beta-Cryptoxanthin + 2 Reduced ferredoxin + H+ + Oxygen <=> Zeaxanthin + 2 Oxidized ferredoxin + H2O (R07559, EC 1.14.15.24). Catalysed by beta-carotene 3-hydroxylase: DVR09_13315.

Phenylalanine biosynthesis, chorismate => phenylpyruvate => phenylalanine (module M00024, complete in this genome)
(1) Chorismate <=> Prephenate (R01715, EC 5.4.99.5). Catalysed by chorismate mutase: DVR09_07570.
(2) Prephenate <=> Phenylpyruvate. Prephenate <=> Phenylpyruvate + H2O + CO2 (R01373, EC 4.2.1.51). Catalysed by prephenate dehydratase: DVR09_04325.
(3) Phenylpyruvate <=> L-Phenylalanine. L-Phenylalanine + 2-Oxoglutarate <=> Phenylpyruvate + L-Glutamate (R00694, EC 2.6.1.57, 2.6.1.9). Catalysed by histidinol-phosphate aminotransferase: DVR09_04035; aromatic-amino-acid transaminase: DVR09_13940.

Tyrosine biosynthesis, chorismate => arogenate => tyrosine (module M00040, complete in this genome)
(1) Chorismate <=> Prephenate. Reaction R01715 (DVR09_07570), as in step 1 of module M00024.
(2) Prephenate <=> L-Arogenate. Oxaloacetate + L-Arogenate <=> L-Aspartate + Prephenate (R01731, EC 2.6.1.57). Catalysed by aromatic-amino-acid transaminase: DVR09_13940.
(3) L-Arogenate <=> L-Tyrosine. L-Arogenate + NAD+ <=> L-Tyrosine + CO2 + NADH + H+ (R00732, EC 1.3.1.43). Catalysed by cyclohexadieny/prephenate dehydrogenase: DVR09_04030.

Cysteine biosynthesis, serine => cysteine (module M00021, complete in this genome)
(1) L-Serine <=> O-Acetyl-L-serine. L-Serine + Acetyl-CoA <=> O-Acetyl-L-serine + CoA (R00586, EC 2.3.1.30). Catalysed by serine O-acetyltransferase: DVR09_12650.
(2) O-Acetyl-L-serine + Hydrogen sulfide <=> L-Cysteine. O-Acetyl-L-serine + Hydrogen sulfide <=> L-Cysteine + Acetate (R00897, EC 2.5.1.47). Catalysed by cysteine synthase: DVR09_06270.

Riboflavin biosynthesis, plants and bacteria, GTP => riboflavin/FMN/FAD (module M00125, partly present)
(1) GTP <=> 2,5-Diamino-6-(5-phospho-D-ribosylamino)pyrimidin-4(3H)-one. GTP + 4 H2O <=> Formate + 2,5-Diamino-6-(5-phospho-D-ribosylamino)pyrimidin-4(3H)-one + 2 Orthophosphate (R00425, EC 3.5.4.25). Catalysed by 3,4-dihydroxy 2-butanone 4-phosphate synthase / GTP cyclohydrolase II: ribB (DVR09_09480).
(2) 2,5-Diamino-6-(5-phospho-D-ribosylamino)pyrimidin-4(3H)-one <=> 5-Amino-6-(5'-phosphoribosylamino)uracil. 2,5-Diamino-6-(5-phospho-D-ribosylamino)pyrimidin-4(3H)-one + H2O <=> 5-Amino-6-(5'-phosphoribosylamino)uracil + Ammonia (R03459, EC 3.5.4.26). Catalysed by diaminohydroxyphosphoribosylaminopyrimidine deaminase / 5-amino-6-(5-phosphoribosylamino)uracil reductase: ribD (DVR09_13915).
(3) 5-Amino-6-(5'-phosphoribosylamino)uracil <=> 5-Amino-6-(5'-phospho-D-ribitylamino)uracil. 5-Amino-6-(5'-phospho-D-ribitylamino)uracil + NADP+ <=> 5-Amino-6-(5'-phosphoribosylamino)uracil + NADPH + H+ (R03458, EC 1.1.1.193). Catalysed by diaminohydroxyphosphoribosylaminopyrimidine deaminase / 5-amino-6-(5-phosphoribosylamino)uracil reductase: ribD.
(4) 5-Amino-6-(5'-phospho-D-ribitylamino)uracil <=> 5-Amino-6-(1-D-ribitylamino)uracil. Reaction R07280.
(5) New starting compound: D-Ribulose 5-phosphate <=> L-3,4-Dihydroxybutan-2-one 4-phosphate. D-Ribulose 5-phosphate <=> L-3,4-Dihydroxybutan-2-one 4-phosphate + Formate (R07281, EC 4.1.99.12). Catalysed by 3,4-dihydroxy 2-butanone 4-phosphate synthase / GTP cyclohydrolase II: ribB.
(6) 5-Amino-6-(1-D-ribitylamino)uracil + L-3,4-Dihydroxybutan-2-one 4-phosphate <=> 6,7-Dimethyl-8-(D-ribityl)lumazine. 5-Amino-6-(1-D-ribitylamino)uracil + L-3,4-Dihydroxybutan-2-one 4-phosphate <=> 6,7-Dimethyl-8-(D-ribityl)lumazine + 2 H2O + Orthophosphate (R04457, EC 2.5.1.78). Catalysed by 6,7-dimethyl-8-ribityllumazine synthase: DVR09_09475.
(7) 6,7-Dimethyl-8-(D-ribityl)lumazine <=> Riboflavin. 2 6,7-Dimethyl-8-(D-ribityl)lumazine <=> Riboflavin + 5-Amino-6-(1-D-ribitylamino)uracil (R00066, EC 2.5.1.9). Catalysed by riboflavin synthase: DVR09_13920.
(8) Riboflavin <=> FMN. ATP + Riboflavin <=> ADP + FMN (R00549, EC 2.7.1.26). Catalysed by riboflavin kinase / FMN adenylyltransferase: DVR09_03100.
(9) FMN <=> FAD. ATP + FMN <=> Diphosphate + FAD (R00161, EC 2.7.7.2). Catalysed by riboflavin kinase / FMN adenylyltransferase: DVR09_03100.

C5 isoprenoid biosynthesis, non-mevalonate pathway (module M00096, partly present)
(1) D-Glyceraldehyde 3-phosphate + Pyruvate <=> 1-Deoxy-D-xylulose 5-phosphate. Pyruvate + D-Glyceraldehyde 3-phosphate <=> 1-Deoxy-D-xylulose 5-phosphate + CO2 (R05636, EC 2.2.1.7). Catalysed by 1-deoxy-D-xylulose-5-phosphate synthase: DVR09_02020.
(2) 1-Deoxy-D-xylulose 5-phosphate <=> 2-C-Methyl-D-erythritol 4-phosphate. 2-C-Methyl-D-erythritol 4-phosphate + NADP+ <=> 1-Deoxy-D-xylulose 5-phosphate + NADPH + H+ (R05688, EC 1.1.1.267). Catalysed by 1-deoxy-D-xylulose-5-phosphate reductoisomerase: DVR09_07735.
(3) 2-C-Methyl-D-erythritol 4-phosphate <=> 4-(Cytidine 5'-diphospho)-2-C-methyl-D-erythritol. 2-C-Methyl-D-erythritol 4-phosphate + CTP <=> 4-(Cytidine 5'-diphospho)-2-C-methyl-D-erythritol + Diphosphate (R05633, EC 2.7.7.60). Catalysed by 2-C-methyl-D-erythritol 4-phosphate cytidylyltransferase / 2-C-methyl-D-erythritol 2,4-cyclodiphosphate synthase: DVR09_09960.
(4) 4-(Cytidine 5'-diphospho)-2-C-methyl-D-erythritol <=> 2-Phospho-4-(cytidine 5'-diphospho)-2-C-methyl-D-erythritol. 4-(Cytidine 5'-diphospho)-2-C-methyl-D-erythritol + ATP <=> 2-Phospho-4-(cytidine 5'-diphospho)-2-C-methyl-D-erythritol + ADP (R05634, EC 2.7.1.148). Catalysed by 4-diphosphocytidyl-2-C-methyl-D-erythritol kinase: DVR09_10515.
(5) 2-Phospho-4-(cytidine 5'-diphospho)-2-C-methyl-D-erythritol <=> 2-C-Methyl-D-erythritol 2,4-cyclodiphosphate. 2-Phospho-4-(cytidine 5'-diphospho)-2-C-methyl-D-erythritol <=> 2-C-Methyl-D-erythritol 2,4-cyclodiphosphate + CMP (R05637, EC 4.6.1.12). Catalysed by 2-C-methyl-D-erythritol 4-phosphate cytidylyltransferase / 2-C-methyl-D-erythritol 2,4-cyclodiphosphate synthase: DVR09_09960.
(6) 2-C-Methyl-D-erythritol 2,4-cyclodiphosphate <=> 1-Hydroxy-2-methyl-2-butenyl 4-diphosphate. 2-C-Methyl-D-erythritol 2,4-cyclodiphosphate + 2 Reduced ferredoxin <=> 1-Hydroxy-2-methyl-2-butenyl 4-diphosphate + H2O + 2 Oxidized ferredoxin (R08689, EC 1.17.7.1). Catalysed by (E)-4-hydroxy-3-methylbut-2-enyl-diphosphate synthase: DVR09_04260. Alternatively: 1-Hydroxy-2-methyl-2-butenyl 4-diphosphate + H2O + Oxidized flavodoxin <=> 2-C-Methyl-D-erythritol 2,4-cyclodiphosphate + Reduced flavodoxin (R10859, EC 1.17.7.3). Catalysed by (E)-4-hydroxy-3-methylbut-2-enyl-diphosphate synthase: DVR09_04260.
(7) 1-Hydroxy-2-methyl-2-butenyl 4-diphosphate <=> Isopentenyl diphosphate. 1-Hydroxy-2-methyl-2-butenyl 4-diphosphate + 2 Reduced ferredoxin + 2 H+ <=> Isopentenyl diphosphate + 2 Oxidized ferredoxin + H2O (R05884, EC 1.17.7.4). Catalysed by 4-hydroxy-3-methylbut-2-en-1-yl diphosphate reductase: DVR09_06110.
(8) Isopentenyl diphosphate <=> Dimethylallyl diphosphate. Reaction R01123.

Heme biosynthesis, plants and bacteria, glutamate => heme (module M00121, partly present)
(1) L-Glutamate <=> L-Glutamyl-tRNA(Glu). tRNA(Glu) + L-Glutamate + ATP <=> L-Glutamyl-tRNA(Glu) + Diphosphate + AMP (R05578, EC 6.1.1.17). Catalysed by glutamyl-tRNA synthetase: DVR09_00830, DVR09_10170.
(2) L-Glutamyl-tRNA(Glu) <=> (S)-4-Amino-5-oxopentanoate. Reaction R04109.
(3) (S)-4-Amino-5-oxopentanoate <=> 5-Aminolevulinate. Reaction R02272.
(4) 5-Aminolevulinate <=> Porphobilinogen. 2 5-Aminolevulinate <=> Porphobilinogen + 2 H2O (R00036, EC 4.2.1.24). Catalysed by porphobilinogen synthase: DVR09_02825.
(5) Porphobilinogen <=> Hydroxymethylbilane. 4 Porphobilinogen + H2O <=> Hydroxymethylbilane + 4 Ammonia (R00084, EC 2.5.1.61). Catalysed by hydroxymethylbilane synthase: DVR09_12950.
(6) Hydroxymethylbilane <=> Uroporphyrinogen III. Hydroxymethylbilane <=> Uroporphyrinogen III + H2O (R03165, EC 4.2.1.75). Catalysed by uroporphyrinogen-III synthase: DVR09_12945.
(7) Uroporphyrinogen III <=> Coproporphyrinogen III. Uroporphyrinogen III <=> Coproporphyrinogen III + 4 CO2 (R03197, EC 4.1.1.37). Catalysed by uroporphyrinogen decarboxylase: DVR09_02695.
(8) Coproporphyrinogen III <=> Protoporphyrinogen IX. Coproporphyrinogen III + 2 S-Adenosyl-L-methionine <=> Protoporphyrinogen IX + 2 CO2 + 2 L-Methionine + 2 5'-Deoxyadenosine (R06895, EC 1.3.98.3). Catalysed by oxygen-independent coproporphyrinogen III oxidase: hemN (DVR09_04810).
(9) Protoporphyrinogen IX => Protoporphyrin. Reaction R03222 or R09489 or R12605.
(10) Protoporphyrin <=> Heme. Protoporphyrin + Fe2+ <=> Heme + 2 H+ (R00310, EC 4.98.1.1). Catalysed by protoporphyrin/coproporphyrin ferrochelatase: DVR09_14545.

Tryptophan biosynthesis, chorismate => tryptophan (module M00023, partly present)
(1) Chorismate <=> Anthranilate. Chorismate + Ammonia <=> Anthranilate + Pyruvate + H2O (R00985, EC 4.1.3.27). Catalysed by anthranilate synthase component I: trpE (DVR09_10130); anthranilate synthase component II: DVR09_10145. Alternatively: Chorismate + L-Glutamine <=> Anthranilate + Pyruvate + L-Glutamate (R00986, EC 4.1.3.27). Catalysed by anthranilate synthase component I: trpE; anthranilate synthase component II: DVR09_10145.
(2) Anthranilate <=> N-(5-Phospho-D-ribosyl)anthranilate. N-(5-Phospho-D-ribosyl)anthranilate + Diphosphate <=> Anthranilate + 5-Phospho-alpha-D-ribose 1-diphosphate (R01073, EC 2.4.2.18). Catalysed by anthranilate phosphoribosyltransferase: trpD (DVR09_10150).
(3) N-(5-Phospho-D-ribosyl)anthranilate <=> 1-(2-Carboxyphenylamino)-1-deoxy-D-ribulose 5-phosphate (R03509, EC 5.3.1.24). Catalysed by phosphoribosylanthranilate isomerase: DVR09_11170.
(4) 1-(2-Carboxyphenylamino)-1-deoxy-D-ribulose 5-phosphate <=> Indoleglycerol phosphate. 1-(2-Carboxyphenylamino)-1-deoxy-D-ribulose 5-phosphate <=> Indoleglycerol phosphate + CO2 + H2O (R03508, EC 4.1.1.48). Catalysed by indole-3-glycerol phosphate synthase: DVR09_10155.
(5) Indoleglycerol phosphate <=> L-Tryptophan. L-Serine + Indoleglycerol phosphate <=> L-Tryptophan + D-Glyceraldehyde 3-phosphate + H2O (R02722, EC 4.2.1.20). Catalysed by tryptophan synthase alpha chain: DVR09_11180.

Siroheme biosynthesis, glutamyl-tRNA => siroheme (module M00846, partly present)
(1) L-Glutamyl-tRNA(Glu) <=> (S)-4-Amino-5-oxopentanoate. Reaction R04109.
(2) (S)-4-Amino-5-oxopentanoate <=> 5-Aminolevulinate. Reaction R02272.
(3) 5-Aminolevulinate <=> Porphobilinogen. Reaction R00036 (DVR09_02825), as in step 4 of module M00121.
(4) Porphobilinogen <=> Hydroxymethylbilane. Reaction R00084 (DVR09_12950), as in step 5 of module M00121.
(5) Hydroxymethylbilane <=> Uroporphyrinogen III. Reaction R03165 (DVR09_12945), as in step 6 of module M00121.
(6) Uroporphyrinogen III <=> Precorrin 2. 2 S-Adenosyl-L-methionine + Uroporphyrinogen III <=> 2 S-Adenosyl-L-homocysteine + Precorrin 2 (R03194, EC 2.1.1.107). Catalysed by uroporphyrin-III C-methyltransferase / precorrin-2 dehydrogenase / sirohydrochlorin ferrochelatase: DVR09_06485; uroporphyrin-III C-methyltransferase: cobA (DVR09_13070).
(7) Precorrin 2 <=> Sirohydrochlorin. Precorrin 2 + NAD+ <=> Sirohydrochlorin + NADH + H+ (R03947, EC 1.3.1.76). Catalysed by uroporphyrin-III C-methyltransferase / precorrin-2 dehydrogenase / sirohydrochlorin ferrochelatase: DVR09_06485.
(8) Sirohydrochlorin <=> Siroheme. Siroheme + 2 H+ <=> Fe2+ + Sirohydrochlorin (R02864, EC 4.99.1.4). Catalysed by uroporphyrin-III C-methyltransferase / precorrin-2 dehydrogenase / sirohydrochlorin ferrochelatase: DVR09_06485.

Lysine biosynthesis, DAP aminotransferase pathway, aspartate => lysine (module M00527, partly present)
(1) L-Aspartate <=> 4-Phospho-L-aspartate. Reaction R00480 (DVR09_00765), as in step 1 of module M00018.
(2) 4-Phospho-L-aspartate <=> L-Aspartate 4-semialdehyde. Reaction R02291 (DVR09_11015), as in step 2 of module M00018.
(3) L-Aspartate 4-semialdehyde <=> (2S,4S)-4-Hydroxy-2,3,4,5-tetrahydrodipicolinate. L-Aspartate 4-semialdehyde + Pyruvate <=> (2S,4S)-4-Hydroxy-2,3,4,5-tetrahydrodipicolinate + H2O (R10147, EC 4.3.3.7). Catalysed by 4-hydroxy-tetrahydrodipicolinate synthase: DVR09_11485.
(4) (2S,4S)-4-Hydroxy-2,3,4,5-tetrahydrodipicolinate <=> 2,3,4,5-Tetrahydrodipicolinate. Reaction R04198 or R04199.
(5) 2,3,4,5-Tetrahydrodipicolinate <=> LL-2,6-Diaminoheptanedioate. Reaction R07613.
(6) LL-2,6-Diaminoheptanedioate <=> meso-2,6-Diaminoheptanedioate (R02735, EC 5.1.1.7). Catalysed by diaminopimelate epimerase: DVR09_07845.
(7) meso-2,6-Diaminoheptanedioate <=> L-Lysine. meso-2,6-Diaminoheptanedioate <=> L-Lysine + CO2 (R00451, EC 4.1.1.20). Catalysed by diaminopimelate decarboxylase: lysA (DVR09_06490), DVR09_10460.

Ornithine-ammonia cycle (module M00978, partly present)
(1) Ammonia <=> L-Glutamine. ATP + L-Glutamate + Ammonia <=> ADP + Orthophosphate + L-Glutamine (R00253, EC 6.3.1.2). Catalysed by glutamine synthetase: glnA (DVR09_06200).
(2) L-Glutamine <=> Carbamoyl phosphate. 2 ATP + L-Glutamine + HCO3- + H2O <=> 2 ADP + Orthophosphate + L-Glutamate + Carbamoyl phosphate (R00575, EC 6.3.5.5). Catalysed by carbamoyl-phosphate synthase large subunit: DVR09_09425; carbamoyl-phosphate synthase small subunit: DVR09_09410.
(3) Carbamoyl phosphate <=> L-Citrulline. Carbamoyl phosphate + L-Ornithine <=> Orthophosphate + L-Citrulline (R01398, EC 2.1.3.3). Catalysed by ornithine carbamoyltransferase: argF (DVR09_03415).
(4) L-Citrulline <=> N-(L-Arginino)succinate. ATP + L-Citrulline + L-Aspartate <=> AMP + Diphosphate + N-(L-Arginino)succinate (R01954, EC 6.3.4.5). Catalysed by argininosuccinate synthase: DVR09_11570.
(5) N-(L-Arginino)succinate <=> L-Arginine. N-(L-Arginino)succinate <=> Fumarate + L-Arginine (R01086, EC 4.3.2.1). Catalysed by argininosuccinate lyase: argH (DVR09_06500).
(6) L-Arginine <=> CO2 + Ammonia. Reaction R13308.

Pantothenate biosynthesis, valine/L-aspartate => pantothenate (module M00119, partly present)
(1) L-Valine <=> 3-Methyl-2-oxobutanoic acid. Reaction R01214 (DVR09_08210), as in step 5 of module M00019.
(2) 3-Methyl-2-oxobutanoic acid <=> 2-Dehydropantoate. 5,10-Methylenetetrahydrofolate + 3-Methyl-2-oxobutanoic acid + H2O <=> Tetrahydrofolate + 2-Dehydropantoate (R01226, EC 2.1.2.11). Catalysed by 3-methyl-2-oxobutanoate hydroxymethyltransferase: panB (DVR09_09040).
(3) 2-Dehydropantoate <=> (R)-Pantoate. Reaction R02472.
(4) New starting compound: L-Aspartate <=> beta-Alanine. Reaction R00489.
(5) (R)-Pantoate + beta-Alanine <=> Pantothenate. ATP + (R)-Pantoate + beta-Alanine <=> AMP + Diphosphate + Pantothenate (R02473, EC 6.3.2.1). Catalysed by pantoate--beta-alanine ligase: DVR09_03215.

C10-C20 isoprenoid biosynthesis, bacteria (module M00364, partly present)
(1) Dimethylallyl diphosphate + Isopentenyl diphosphate <=> Geranyl diphosphate. Dimethylallyl diphosphate + Isopentenyl diphosphate <=> Diphosphate + Geranyl diphosphate (R01658, EC 2.5.1.1). Catalysed by farnesyl diphosphate synthase: DVR09_09275.
(2) Geranyl diphosphate + Isopentenyl diphosphate <=> trans,trans-Farnesyl diphosphate. Geranyl diphosphate + Isopentenyl diphosphate <=> Diphosphate + trans,trans-Farnesyl diphosphate (R02003, EC 2.5.1.10). Catalysed by farnesyl diphosphate synthase: DVR09_09275.
(3) trans,trans-Farnesyl diphosphate + Isopentenyl diphosphate <=> Geranylgeranyl diphosphate. Reaction R02061.

Lutein biosynthesis, plants, lycopene => lutein (module M01040, partly present)
(1) Lycopene <=> delta-Carotene. Reaction R06963.
(2) delta-Carotene <=> alpha-Carotene (R06962, EC 5.5.1.19). Catalysed by lycopene beta-cyclase: crtY.
(3) alpha-Carotene <=> Zeinoxanthin. alpha-Carotene + 2 Reduced ferredoxin + H+ + Oxygen <=> Zeinoxanthin + 2 Oxidized ferredoxin + H2O (R07530, EC 1.14.15.24). Catalysed by beta-carotene 3-hydroxylase: DVR09_13315.
(4) Zeinoxanthin <=> Lutein. Reaction R07531.

Further reactions
* Delta7-Avenasterol <=> 5-Dehydroavenasterol. Delta7-Avenasterol + 2 Ferrocytochrome b5 + Oxygen + 2 H+ <=> 5-Dehydroavenasterol + 2 Ferricytochrome b5 + 2 H2O (R07486, EC 1.14.19.20). Catalysed by Delta7-sterol 5-desaturase: DVR09_02185.
* Episterol <=> 5-Dehydroepisterol. Episterol + 2 Ferrocytochrome b5 + Oxygen + 2 H+ <=> 5-Dehydroepisterol + 2 Ferricytochrome b5 + 2 H2O (R07491, EC 1.14.19.20). Catalysed by Delta7-sterol 5-desaturase: DVR09_02185.
* 3-Oxo-OPC8-CoA <=> OPC6-CoA. OPC6-CoA + Acetyl-CoA <=> CoA + 3-Oxo-OPC8-CoA (R07891, EC 2.3.1.16). Catalysed by acetyl-CoA acyltransferase: DVR09_01695, DVR09_06025.
* 3-Oxo-OPC6-CoA <=> OPC4-CoA. OPC4-CoA + Acetyl-CoA <=> CoA + 3-Oxo-OPC6-CoA (R07895, EC 2.3.1.16). Catalysed by acetyl-CoA acyltransferase: DVR09_01695, DVR09_06025.
* 3-Oxo-OPC4-CoA <=> (+)-7-Isojasmonic acid CoA. (+)-7-Isojasmonic acid CoA + Acetyl-CoA <=> CoA + 3-Oxo-OPC4-CoA (R07899, EC 2.3.1.16). Catalysed by acetyl-CoA acyltransferase: DVR09_01695, DVR09_06025.
* Acetyl-CoA <=> Acetoacetyl-CoA. 2 Acetyl-CoA <=> CoA + Acetoacetyl-CoA (R00238, EC 2.3.1.16, 2.3.1.9). Catalysed by acetyl-CoA C-acetyltransferase: DVR09_01640, DVR09_01695, DVR09_05465, DVR09_05505, DVR09_05510, DVR09_06025, DVR09_08175, DVR09_10315, DVR09_13025.
* Acetoacetyl-CoA + Acetyl-CoA <=> (S)-3-Hydroxy-3-methylglutaryl-CoA. (S)-3-Hydroxy-3-methylglutaryl-CoA + CoA <=> Acetyl-CoA + H2O + Acetoacetyl-CoA (R01978, EC 2.3.3.10). Catalysed by hydroxymethylglutaryl-CoA synthase: DVR09_05470.
* 2-Phosphoglycolate <=> Glycolate. 2-Phosphoglycolate + H2O <=> Glycolate + Orthophosphate (R01334, EC 3.1.3.18). Catalysed by phosphoglycolate phosphatase: DVR09_05895, DVR09_12635.
* Hydrogen peroxide <=> Oxygen. 2 Hydrogen peroxide <=> Oxygen + 2 H2O (R00009, EC 1.11.1.6). Catalysed by catalase: DVR09_04160.
* Glycine <=> L-Serine. 5,10-Methylenetetrahydrofolate + Glycine + H2O <=> Tetrahydrofolate + L-Serine (R00945, EC 2.1.2.1). Catalysed by glycine hydroxymethyltransferase: DVR09_09370.
* Hydroxypyruvate <=> D-Glycerate. D-Glycerate + NAD+ <=> Hydroxypyruvate + NADH + H+ (R01388, EC 1.1.1.26). Catalysed by glyoxylate reductase: DVR09_10330.
* Glycine <=> Ammonia. Glycine + Tetrahydrofolate + NAD+ <=> 5,10-Methylenetetrahydrofolate + Ammonia + CO2 + NADH + H+ (R01221, EC 1.4.1.27). Catalysed by glycine cleavage system P protein (glycine dehydrogenase) subunit 1: DVR09_04735; glycine cleavage system P protein (glycine dehydrogenase) subunit 2: DVR09_04740; dihydrolipoyl dehydrogenase: lpdA (DVR09_09860), lpdA (DVR09_11710); glycine cleavage system T protein (aminomethyltransferase): DVR09_04725; glycine cleavage system H protein: gcvH (DVR09_04730).
* Demethylmenaquinol <=> Menaquinol. Demethylmenaquinol + S-Adenosyl-L-methionine <=> Menaquinol + S-Adenosyl-L-homocysteine (R09736, EC 2.1.1.163). Catalysed by demethylmenaquinone methyltransferase / 2-methoxy-6-polyprenyl-1,4-benzoquinol methylase: DVR09_04085.
* 2-Polyprenyl-6-hydroxyphenol <=> 2-Polyprenyl-6-methoxyphenol. 2-Polyprenyl-6-hydroxyphenol + S-Adenosyl-L-methionine <=> 2-Polyprenyl-6-methoxyphenol + S-Adenosyl-L-homocysteine (R08769, EC 2.1.1.222). Catalysed by 2-polyprenyl-6-hydroxyphenyl methylase / 3-demethylubiquinone-9 3-methyltransferase: DVR09_00770.
* 2-Methoxy-6-all-trans-polyprenyl-1,4-benzoquinol <=> 5-Methoxy-2-methyl-3-(all-trans-polyprenyl)benzene-1,4-diol. S-Adenosyl-L-methionine + 2-Methoxy-6-all-trans-polyprenyl-1,4-benzoquinol <=> S-Adenosyl-L-homocysteine + 5-Methoxy-2-methyl-3-(all-trans-polyprenyl)benzene-1,4-diol (R09737, EC 2.1.1.201). Catalysed by demethylmenaquinone methyltransferase / 2-methoxy-6-polyprenyl-1,4-benzoquinol methylase: DVR09_04085.
* 5-Methoxy-2-methyl-3-(all-trans-polyprenyl)benzene-1,4-diol <=> 3-Demethylubiquinol. 5-Methoxy-2-methyl-3-(all-trans-polyprenyl)benzene-1,4-diol + Reduced acceptor + Oxygen <=> 3-Demethylubiquinol + Acceptor + H2O (R12067, EC 1.14.99.60). Catalysed by 3-demethoxyubiquinol 3-hydroxylase: DVR09_02950.
* 3-Demethylubiquinol <=> Ubiquinol. S-Adenosyl-L-methionine + 3-Demethylubiquinol <=> S-Adenosyl-L-homocysteine + Ubiquinol (R12657, EC 2.1.1.64). Catalysed by 2-polyprenyl-6-hydroxyphenyl methylase / 3-demethylubiquinone-9 3-methyltransferase: DVR09_00770.
* D-Fructose 6-phosphate <=> D-Mannose 6-phosphate. D-Mannose 6-phosphate <=> D-Fructose 6-phosphate (R00772, EC 5.3.1.8). Catalysed by mannose-6-phosphate isomerase: DVR09_11265.
* D-Mannose 6-phosphate <=> D-Mannose 1-phosphate (R01818, EC 5.4.2.8). Catalysed by phosphomannomutase: DVR09_03235.
* D-Mannose 1-phosphate <=> GDP-mannose. GTP + D-Mannose 1-phosphate <=> Diphosphate + GDP-mannose (R00885, EC 2.7.7.13). Catalysed by mannose-1-phosphate guanylyltransferase: DVR09_11260.
* L-Galactose <=> L-Galactono-1,4-lactone. L-Galactose + NAD+ <=> L-Galactono-1,4-lactone + NADH + H+ (R07675, EC 1.1.1.122). Catalysed by D-threo-aldose 1-dehydrogenase: DVR09_01100.
* Glycine <=> 5-Aminolevulinate. Succinyl-CoA + Glycine <=> 5-Aminolevulinate + CoA + CO2 (R00830, EC 2.3.1.37). Catalysed by 5-aminolevulinate synthase: hemA (DVR09_12135).
* Anthraniloyl-CoA <=> 2-Methylquinolin-4-ol. Anthraniloyl-CoA + 2 Malonyl-CoA <=> 2-Methylquinolin-4-ol + 3 CO2 + 3 CoA (R12049, EC 2.3.1.-). Catalysed by acyl carrier protein: DVR09_07905, DVR09_10475.
* Indoleglycerol phosphate <=> Indole. Indoleglycerol phosphate <=> Indole + D-Glyceraldehyde 3-phosphate (R02340, EC 4.2.1.20). Catalysed by tryptophan synthase alpha chain: DVR09_11180.
* L-Methionine <=> S-Adenosyl-L-methionine. Orthophosphate + Diphosphate + S-Adenosyl-L-methionine <=> ATP + L-Methionine + H2O (R00177, EC 2.5.1.6). Catalysed by S-adenosylmethionine synthetase: DVR09_00975.
* Canthaxanthin <=> Phoenicoxanthin. Canthaxanthin + 2 Reduced ferredoxin + H+ + Oxygen <=> Phoenicoxanthin + 2 Oxidized ferredoxin + H2O (R07568, EC 1.14.15.24). Catalysed by beta-carotene 3-hydroxylase: DVR09_13315.
* Phoenicoxanthin <=> Astaxanthin. Phoenicoxanthin + 2 Reduced ferredoxin + H+ + Oxygen <=> Astaxanthin + 2 Oxidized ferredoxin + H2O (R07572, EC 1.14.15.24). Catalysed by beta-carotene 3-hydroxylase: DVR09_13315.
* L-Arogenate <=> L-Phenylalanine. L-Arogenate <=> L-Phenylalanine + H2O + CO2 (R00691, EC 4.2.1.51). Catalysed by prephenate dehydratase: DVR09_04325.
* L-Glutamate + L-Cysteine => gamma-L-Glutamyl-L-cysteine. ATP + L-Glutamate + L-Cysteine <=> ADP + Orthophosphate + gamma-L-Glutamyl-L-cysteine (R00894, EC 6.3.2.2). Catalysed by glutamate---cysteine ligase: DVR09_07285.
* L-Histidine => Hercynine. L-Histidine + 3 S-Adenosyl-L-methionine + H+ <=> Hercynine + 3 S-Adenosyl-L-homocysteine (R01169, EC 2.1.1.44). Catalysed by L-histidine Nalpha-methyltransferase: egtD (DVR09_12255).
